cob(II)yrinate a,c-diamide biosynthesis I (early cobalt insertion) in an organism or community that the file does not name
Subsystem of SGB_021 (petemeng/metagenomics-best-practices), a genome-scale metabolic model of an organism or community that the file does not name. It holds 3 reactions and 1 gene.

1. S-Adenosyl-L-methionine:uroporphyrin-III C-methyltransferase (rxn02287_c0), EC 2.1.1.107
   UroporphyrinogenIII + 2 S-Adenosyl-L-methionine <-> H+ + 2 S-Adenosyl-homocysteine + Precorrin 2  (cytosol)
   Genes: SGB_021__k141_49883_15

2. S-adenosyl-L-methionine:uroporphyrinogen-III C-methyltransferase (rxn05005_c0), EC 2.1.1.107
   UroporphyrinogenIII + S-Adenosyl-L-methionine <-> H+ + S-Adenosyl-homocysteine + Precorrin 1  (cytosol)
   Genes: SGB_021__k141_49883_15

3. S-adenosyl-L-methionine:precorrin-1 C-methyltransferase (rxn05006_c0), EC 2.1.1.107
   S-Adenosyl-L-methionine + Precorrin 1 <-> S-Adenosyl-homocysteine + Precorrin 2  (cytosol)
   Genes: SGB_021__k141_49883_15